One subsystem of AGORA 1.03 Bifidobacterium animalis lactis Bl-04, ATCC SD5219, a genome-scale metabolic model of Bifidobacterium animalis lactis Bl-04, ATCC SD5219: 9 reactions and 7 genes.

1. anthranilate synthase, EC 4.1.3.27
   chorismate + L-glutamine → anthranilate + L-glutamate(1-) + H+ + pyruvate  (cytosol)
   Genes: 580050.13.peg.794 and 580050.13.peg.82

2. anthranilate phosphoribosyltransferase, EC 2.4.2.18
   anthranilate + 5-Phospho-alpha-D-ribose 1-diphosphate → Diphosphate + N-(5-Phospho-D-ribosyl)anthranilate  (cytosol)
   Genes: 580050.13.peg.1115

3. phosphoribosylanthranilate isomerase, EC 5.3.1.24
   N-(5-Phospho-D-ribosyl)anthranilate ⇌ 1-(2-Carboxyphenylamino)-1-deoxy-D-ribulose 5-phosphate  (cytosol)
   Genes: 580050.13.peg.1229

4. indole-3-glycerol-phosphate synthase, EC 4.1.1.48
   1-(2-Carboxyphenylamino)-1-deoxy-D-ribulose 5-phosphate + H+ → C-(3-Indolyl)-glycerol 3-phosphate + CO2 + H2O  (cytosol)
   Genes: 580050.13.peg.798

5. tryptophan synthase (indoleglycerol phosphate), EC 4.2.1.20
   C-(3-Indolyl)-glycerol 3-phosphate + L-serine → Glyceraldehyde 3-phosphate + H2O + L-tryptophan  (cytosol)
   Genes: 580050.13.peg.798 and 580050.3.peg.794

6. tryptophan transaminase, EC 2.6.1.27
   2-Oxoglutarate + L-tryptophan ⇌ L-glutamate(1-) + Indolepyruvate  (cytosol)
   Genes: 580050.3.peg.1226

7. tryptophan synthase (indoleglycerol phosphate), EC 4.1.2.8, 4.2.1.20
   C-(3-Indolyl)-glycerol 3-phosphate → Glyceraldehyde 3-phosphate + Indole  (cytosol)
   Genes: 580050.13.peg.798 and 580050.3.peg.794

8. tryptophan synthase (indole), EC 4.2.1.122, 4.2.1.20
   Indole + L-serine → H2O + L-tryptophan  (cytosol)
   Genes: 580050.13.peg.798 and 580050.3.peg.794

9. anthranilate synthase 2, EC 4.1.3.27
   chorismate + Ammonium → anthranilate + H2O + H+ + pyruvate  (cytosol)
   Genes: 580050.13.peg.794 and 580050.13.peg.82

Subsystem: Tryptophan metabolism